Vancomycin resistance - Chryseobacterium sp. IHB B 17019
KEGG pathway cih01502
Organism: Chryseobacterium sp. IHB B 17019 (Prokaryotes > Bacteria > Bacteroidota > Chryseobacterium)
Genes are placed on KEGG's reference pathway by orthology. The organism may not use every step.
Class: Human Diseases > Drug resistance: antimicrobial

Genes:
  ATE47_00205: D-alanine--D-alanine ligase [K01921; EC 6.3.2.4]
  ATE47_17030: alanine racemase [K01798; EC 5.1.1.1, 6.3.2.10]
  ATE47_10075: UDP-N-acetylmuramoyl-tripeptide--D-alanyl-D-alanine ligase [K01929; EC 6.3.2.10]
  ATE47_17400: phospho-N-acetylmuramoyl-pentapeptide-transferase [K01000; EC 2.7.8.13]
  ATE47_17385: UDP-N-acetylglucosamine--N-acetylmuramyl-(pentapeptide) pyrophosphoryl-undecaprenol N-acetylglucosamine transferase [K02563; EC 2.4.1.227]
